Transport, Inner Membrane in an organism or community that the file does not name (part 2 of 3)
Subsystem of SRR9219822.asm1 (Gibbons-Lab/2021_microbiome_course_data), a genome-scale metabolic model of an organism or community that the file does not name. It holds 404 reactions and 329 genes.
The model file names no subsystems; reactions are grouped by the subsystem or pathway that their identifiers have in BiGG, VMH, KEGG or MetaCyc, so a group may be only a fragment of its pathway.

150. D-gluconate transport via proton symport, reversible (periplasm)
   D-Gluconate [periplasm] + H+ [periplasm] → D-Gluconate [cytosol] + H+ [cytosol]
   Genes: k141_202_73 or k141_202_96 or k141_6_11

151. D-glucarate transport via proton symport, reversible (periplasm)
   D-Glucarate [periplasm] + H+ [periplasm] → D-Glucarate [cytosol] + H+ [cytosol]
   Genes: k141_139_61 or k141_305_87 or k141_39_8 or k141_86_29

152. D-glucuronate transport via proton symport, reversible (periplasm)
   D-Glucuronate [periplasm] + H+ [periplasm] → D-Glucuronate [cytosol] + H+ [cytosol]
   Genes: k141_0_11 or k141_87_5 or (k141_13_15 and k141_13_17)

153. D-glucose transport via ABC system (periplasm), EC 3.6.3.17
   ATP [cytosol] + D-Glucose [periplasm] + H2O [cytosol] → ADP [cytosol] + D-Glucose [cytosol] + H+ [cytosol] + Phosphate [cytosol]
   Genes: (k141_202_108 and k141_202_109) or (k141_230_15 and k141_230_16 and k141_230_17)

154. D-glucose transport in via proton symport (periplasm)
   D-Glucose [periplasm] + H+ [periplasm] → D-Glucose [cytosol] + H+ [cytosol]
   Genes: k141_13_30 or k141_207_30

155. L-glutamine transport via ABC system (periplasm), EC 3.6.3.21
   ATP [cytosol] + L-Glutamine [periplasm] + H2O [cytosol] → ADP [cytosol] + L-Glutamine [cytosol] + H+ [cytosol] + Phosphate [cytosol]
   Genes: (k141_247_98 and k141_287_1) or (k141_308_71 and k141_308_72 and k141_308_73)

156. L-glutamate transport via ABC system (periplasm), EC 3.6.3.21
   ATP [cytosol] + L-Glutamate [periplasm] + H2O [cytosol] → ADP [cytosol] + L-Glutamate [cytosol] + H+ [cytosol] + Phosphate [cytosol]
   Genes: (k141_283_16 and k141_283_17 and k141_283_18 and k141_283_19) or (k141_287_1 and k141_287_2 and k141_287_3 and k141_287_4)

157. 4-aminobutyrate/glutamate antiport (periplasm)
   4-Aminobutanoate [cytosol] + L-Glutamate [periplasm] ⇌ 4-Aminobutanoate [periplasm] + L-Glutamate [cytosol]
   Genes: k141_50_2

158. 4-aminobutyrate transport in via proton symport (periplasm)
   4-Aminobutanoate [periplasm] + H+ [periplasm] → 4-Aminobutanoate [cytosol] + H+ [cytosol]
   Genes: k141_81_6

159. L-glutamate transport via proton symport, reversible (periplasm)
   L-Glutamate [periplasm] + H+ [periplasm] → L-Glutamate [cytosol] + H+ [cytosol]
   Genes: k141_13_15 or k141_38_127

160. Na+/glutamate symport (periplasm)
   L-Glutamate [periplasm] + Sodium [periplasm] → L-Glutamate [cytosol] + Sodium [cytosol]
   Genes: k141_13_15 or k141_309_12

161. Glyceraldehyde facilitated diffusion (periplasm)
   D-Glyceraldehyde [periplasm] ⇌ D-Glyceraldehyde [cytosol]
   Genes: k141_0_29

162. Glycine betaine transport via ABC system (periplasm)
   ATP [cytosol] + Glycine betaine [periplasm] + H2O [cytosol] → ADP [cytosol] + Glycine betaine [cytosol] + H+ [cytosol] + Phosphate [cytosol]
   Genes: (k141_72_13 and k141_72_14) or (k141_81_22 and k141_81_23) or (k141_72_13 and k141_72_14 and k141_72_15) or (k141_81_22 and k141_81_23 and k141_81_24) or (k141_72_13 and k141_72_14 and k141_72_15 and k141_72_16)

163. Glycine betaine transport via proton symport (periplasm)
   Glycine betaine [periplasm] + H+ [periplasm] → Glycine betaine [cytosol] + H+ [cytosol]
   Genes: k141_163_108 or k141_38_90

164. Betaine transport  sodium symport
   Glycine betaine [periplasm] + Sodium [periplasm] → Glycine betaine [cytosol] + Sodium [cytosol]
   Genes: k141_258_2

165. Sn-Glycerol 2-phosphate transport via ABC system (periplasm)
   ATP [cytosol] + Glycerol 2-phosphate [periplasm] + H2O [cytosol] → ADP [cytosol] + Glycerol 2-phosphate [cytosol] + H+ [cytosol] + Phosphate [cytosol]
   Genes: k141_202_108 and k141_202_109 and k141_202_110 and k141_202_111

166. Sn-Glycerol 3-phosphate transport via ABC system (periplasm), EC 3.6.3.20
   ATP [cytosol] + Glycerol 3-phosphate [periplasm] + H2O [cytosol] → ADP [cytosol] + Glycerol 3-phosphate [cytosol] + H+ [cytosol] + Phosphate [cytosol]
   Genes: k141_202_108 and k141_202_109 and k141_202_110 and k141_202_111

167. Glycerol-3-phosphate : phosphate antiporter (periplasm)
   Glycerol 3-phosphate [periplasm] + Phosphate [cytosol] → Glycerol 3-phosphate [cytosol] + Phosphate [periplasm]
   Genes: k141_139_54

168. D-glycerate transport via proton symport, reversible (periplasm)
   (R)-Glycerate [periplasm] + H+ [periplasm] → (R)-Glycerate [cytosol] + H+ [cytosol]
   Genes: k141_305_87 or k141_86_29

169. Glycolate transport via proton symport, reversible (periplasm)
   Glycolate [periplasm] + H+ [periplasm] → Glycolate [cytosol] + H+ [cytosol]
   Genes: k141_309_60 or k141_63_41

170. Glycolate transport via sodium symport (periplasm)
   Glycolate [periplasm] + Sodium [periplasm] → Glycolate [cytosol] + Sodium [cytosol]
   Genes: k141_38_137

171. Glycerol transport via channel (periplasm)
   Glycerol [cytosol] ⇌ Glycerol [periplasm]
   Genes: k141_0_29 (can also be spontaneous)

172. Guanine transport in via proton symport (periplasm)
   Guanine [periplasm] + H+ [periplasm] → Guanine [cytosol] + H+ [cytosol]
   Genes: k141_24_33 or k141_309_11

173. Guanine transport via diffusion (periplasm)
   Guanine [periplasm] ⇌ Guanine [cytosol]
   Genes: k141_102_1 or k141_309_11

174. H2O transport via diffusion (periplasm)
   H2O [periplasm] ⇌ H2O [cytosol]
   Genes: k141_148_1 (can also be spontaneous)

175. H2s transport (periplasm)
   Hydrogen sulfide [cytosol] → Hydrogen sulfide [periplasm]
   Genes: none (spontaneous)

176. Hydrogen transport diffusion (periplasm)
   Hydrogen [periplasm] ⇌ Hydrogen [cytosol]
   Genes: (k141_144_7 and k141_228_96) (can also be spontaneous)

177. S 3 Hydroxyacetylthio acid transport diffusion C40   periplasm
   3 Hydroxy 4 acetylthiobutanoic acid [periplasm] ⇌ 3 Hydroxy 4 acetylthiobutanoic acid [cytosol]

178. 3-hydroxycinnamic acid transport via proton symport, reversible (periplasm)
   3-hydroxycinnamic acid [periplasm] + H+ [periplasm] → 3-hydroxycinnamic acid [cytosol] + H+ [cytosol]
   Genes: k141_274_12

179. Hexanoate transport via proton symport, reversible (periplasm)
   H+ [periplasm] + Hexanoate (n-C6:0) [periplasm] → H+ [cytosol] + Hexanoate (n-C6:0) [cytosol]
   Genes: k141_139_33

180. L-histidine transport via ABC system (periplasm), EC 3.6.3.21
   ATP [cytosol] + H2O [cytosol] + L-Histidine [periplasm] → ADP [cytosol] + H+ [cytosol] + L-Histidine [cytosol] + Phosphate [cytosol]
   Genes: (k141_202_113 and k141_202_114 and k141_202_115) or (k141_144_32 and k141_144_33 and k141_144_34 and k141_144_35) or (k141_287_1 and k141_287_2 and k141_287_3 and k141_287_4)

181. L-histidine reversible transport via proton symport (periplasm)
   H+ [periplasm] + L-Histidine [periplasm] → H+ [cytosol] + L-Histidine [cytosol]
   Genes: k141_202_132 or k141_306_2

182. L-homoserineserine efflux via proton symport
   H+ [periplasm] + L-Homoserine [cytosol] → H+ [cytosol] + L-Homoserine [periplasm]
   Genes: k141_308_69 or k141_84_56

183. 3-(3-hydroxyphenyl)propionate transport via proton symport, reversible (periplasm)
   3-(3-hydroxy-phenyl)propionate [periplasm] + H+ [periplasm] → 3-(3-hydroxy-phenyl)propionate [cytosol] + H+ [cytosol]
   Genes: k141_274_12

184. Hypoxanthine transport in via proton symport (periplasm)
   H+ [periplasm] + Hypoxanthine [periplasm] → H+ [cytosol] + Hypoxanthine [cytosol]
   Genes: k141_24_33

185. Hypoxanthine transport (periplasm)
   Hypoxanthine [periplasm] ⇌ Hypoxanthine [cytosol]
   Genes: k141_102_1

186. Citrate transport via sodium symport  periplasm
   Isocitrate [periplasm] + Sodium [periplasm] → Isocitrate [cytosol] + Sodium [cytosol]
   Genes: k141_84_73

187. Isocitrate transport in via proton symport
   H+ [periplasm] + Isocitrate [periplasm] → H+ [cytosol] + Isocitrate [cytosol]
   Genes: k141_18_12

188. Isocitrate transport periplasm
   Isocitrate [periplasm] → Isocitrate [cytosol]
   Genes: k141_84_73

189. L-idonate transport via proton symport, reversible (periplasm), EC 3.6.3
   H+ [periplasm] + L-Idonate [periplasm] → H+ [cytosol] + L-Idonate [cytosol]
   Genes: k141_202_73

190. Indole transport via proton symport, irreversible (periplasm)
   H+ [periplasm] + Indole [periplasm] → H+ [cytosol] + Indole [cytosol]
   Genes: k141_286_17 or (k141_170_19 and k141_286_17) or (k141_178_2 and k141_286_18) or (k141_178_2 and k141_77_41) or (k141_178_1 and k141_178_2 and k141_77_41)

191. Indole transport via proton symport, reversible (periplasm)
   H+ [periplasm] + Indole [periplasm] → H+ [cytosol] + Indole [cytosol]
   Genes: k141_79_19

192. Na+/myo-inositol symporter (periplasm)
   Myo-Inositol [periplasm] + Sodium [periplasm] → Myo-Inositol [cytosol] + Sodium [cytosol]
   Genes: k141_298_19

193. Isethionate transport via ABC system (periplasm)
   ATP [cytosol] + H2O [cytosol] + Isethionic acid [periplasm] → ADP [cytosol] + H+ [cytosol] + Isethionic acid [cytosol] + Phosphate [cytosol]
   Genes: k141_22_28 or k141_274_21 or (k141_22_25 and k141_22_28) or (k141_22_26 and k141_274_21) or (k141_22_25 and k141_22_26 and k141_22_28) or (k141_274_20 and k141_274_21 and k141_274_22)

194. L-alanyl-D-glutamate transport in via proton symport (periplasm)
   L-alanine-D-glutamate [periplasm] + H+ [periplasm] → L-alanine-D-glutamate [cytosol] + H+ [cytosol]
   Genes: k141_202_161 or k141_239_62 or k141_283_54 or k141_38_70

195. L-alanyl-L-glutamate transport in via proton symport (periplasm)
   L-alanine-L-glutamate [periplasm] + H+ [periplasm] → L-alanine-L-glutamate [cytosol] + H+ [cytosol]
   Genes: k141_202_161 or k141_239_62 or k141_283_54 or k141_38_70

196. Lipoate transport via proton symport (periplasm)
   H+ [periplasm] + Lipoate [periplasm] → H+ [cytosol] + Lipoate [cytosol]

197. L-Lyxose transport via proton symport (periplasm)
   H+ [periplasm] + L-Lyxose [periplasm] → H+ [cytosol] + L-Lyxose [cytosol]
   Genes: k141_0_8

198. L-lactate reversible transport via proton symport (periplasm)
   H+ [periplasm] + L-Lactate [periplasm] → H+ [cytosol] + L-Lactate [cytosol]
   Genes: k141_309_60 or k141_63_41

199. D-Malate transport via proton symport (2 H) (periplasm)
   2 H+ [periplasm] + D-Malate [periplasm] → 2 H+ [cytosol] + D-Malate [cytosol]
   Genes: k141_316_8

200. Maltohexaose transport via ABC system (periplasm)
   ATP [cytosol] + H2O [cytosol] + Maltohexaose [periplasm] → ADP [cytosol] + H+ [cytosol] + Maltohexaose [cytosol] + Phosphate [cytosol]
   Genes: k141_248_10 and k141_248_11 and k141_248_8 and k141_248_9

201. Maltopentaose transport via ABC system (periplasm)
   ATP [cytosol] + H2O [cytosol] + Maltopentaose [periplasm] → ADP [cytosol] + H+ [cytosol] + Maltopentaose [cytosol] + Phosphate [cytosol]
   Genes: k141_248_10 and k141_248_11 and k141_248_8 and k141_248_9

202. Maltotriose transport via ABC system (periplasm), EC 3.6.3
   ATP [cytosol] + H2O [cytosol] + Maltotriose [periplasm] → ADP [cytosol] + H+ [cytosol] + Maltotriose [cytosol] + Phosphate [cytosol]
   Genes: k141_248_10 and k141_248_11 and k141_248_8 and k141_248_9

203. Maltotetraose transport via ABC system (periplasm), EC 3.6.3
   ATP [cytosol] + H2O [cytosol] + Maltotetraose [periplasm] → ADP [cytosol] + H+ [cytosol] + Maltotetraose [cytosol] + Phosphate [cytosol]
   Genes: k141_248_10 and k141_248_11 and k141_248_8 and k141_248_9

204. Maltose transport via ABC system (periplasm), EC 3.6.3.19
   ATP [cytosol] + H2O [cytosol] + Maltose [periplasm] → ADP [cytosol] + H+ [cytosol] + Maltose [cytosol] + Phosphate [cytosol]
   Genes: k141_248_10 and k141_248_11 and k141_248_8 and k141_248_9

205. Malate transport via proton symport (2 H) (periplasm)
   2 H+ [periplasm] + L-Malate [periplasm] → 2 H+ [cytosol] + L-Malate [cytosol]
   Genes: k141_316_8

206. Malate transport via proton symport (3 H) (periplasm)
   3 H+ [periplasm] + L-Malate [periplasm] → 3 H+ [cytosol] + L-Malate [cytosol]
   Genes: k141_38_63 or k141_38_78

207. Mannose-6-phosphate transport via phosphate antiport (periplasm)
   D-Mannose 6-phosphate [periplasm] + 2 Phosphate [cytosol] → D-Mannose 6-phosphate [cytosol] + 2 Phosphate [periplasm]
   Genes: k141_298_3

208. Methanol reversible transport via diffusion (periplasm)
   Methanol [periplasm] ⇌ Methanol [cytosol]
   Genes: none (spontaneous)

209. D-methionine transport via ABC system (periplasm)
   ATP [cytosol] + H2O [cytosol] + D-Methionine [periplasm] → ADP [cytosol] + H+ [cytosol] + D-Methionine [cytosol] + Phosphate [cytosol]
   Genes: (k141_295_14 and k141_295_15) or (k141_295_13 and k141_295_14 and k141_295_15)

210. 1-O-methyl-Beta-D-glucuronate transport via proton symport (periplasm)
   H+ [periplasm] + 1-O-methyl-Beta-D-glucuronate [periplasm] → H+ [cytosol] + 1-O-methyl-Beta-D-glucuronate [cytosol]
   Genes: k141_239_82

211. L-methionine S-oxide transport via ABC system (periplasm)
   ATP [cytosol] + H2O [cytosol] + L-Methionine Sulfoxide [periplasm] → ADP [cytosol] + H+ [cytosol] + L-Methionine Sulfoxide [cytosol] + Phosphate [cytosol]

212. L-methionine R-oxide transport via ABC system (periplasm)
   ATP [cytosol] + H2O [cytosol] + L-methionine-R-sulfoxide [periplasm] → ADP [cytosol] + H+ [cytosol] + L-methionine-R-sulfoxide [cytosol] + Phosphate [cytosol]

213. Magnesium transport in via proton symport (periplasm)
   H+ [periplasm] + Magnesium [periplasm] → H+ [cytosol] + Magnesium [cytosol]
   Genes: k141_84_50

214. S-methylmethionine permease (periplasm)
   H+ [periplasm] + S-Methyl-L-methionine [periplasm] → H+ [cytosol] + S-Methyl-L-methionine [cytosol]
   Genes: k141_230_24

215. Methanesulfonate transport via ABC system (periplasm)
   ATP [cytosol] + H2O [cytosol] + Methanesulfonate [periplasm] → ADP [cytosol] + H+ [cytosol] + Methanesulfonate [cytosol] + Phosphate [cytosol]
   Genes: k141_22_28 or k141_274_21 or (k141_22_25 and k141_22_28) or (k141_22_26 and k141_274_21) or (k141_22_25 and k141_22_26 and k141_22_28) or (k141_274_20 and k141_274_21 and k141_274_22)

216. Passive diffusion
   M-Xylene [periplasm] ⇌ M-Xylene [cytosol]

217. Nicotinic acid transport via proton symport  periplasm
   H+ [periplasm] + Nicotinate [periplasm] → H+ [cytosol] + Nicotinate [cytosol]
   Genes: k141_139_61

218. Ammonia transport out via proton antiport
   H+ [periplasm] + Ammonium [cytosol] → H+ [cytosol] + Ammonium [periplasm]
   Genes: k141_12_25

219. NMN permease (periplasm)
   NMN [periplasm] → NMN [cytosol]
   Genes: k141_308_131

220. Nitrate transport via ABC system (periplasm), EC 3.6.3.26
   ATP [cytosol] + H2O [cytosol] + Nitrate [periplasm] → ADP [cytosol] + H+ [cytosol] + Nitrate [cytosol] + Phosphate [cytosol]
   Genes: k141_22_25 or (k141_22_26 and k141_274_21) or (k141_274_21 and k141_274_22)

221. Nitrate transport in via proton symport (periplasm)
   H+ [periplasm] + Nitrate [periplasm] → H+ [cytosol] + Nitrate [cytosol]
   Genes: k141_146_5

222. Oxaloacetate transport via proton symport 2 H  periplasm
   2 H+ [periplasm] + Oxaloacetate [periplasm] → 2 H+ [cytosol] + Oxaloacetate [cytosol]
   Genes: k141_316_8

223. Orotate transport via proton symport (2 H) (periplasm)
   2 H+ [periplasm] + Orotate [periplasm] → 2 H+ [cytosol] + Orotate [cytosol]
   Genes: k141_316_8

224. Phosphatidate transport via ABC system (n-C12:0, periplasm)
   ATP [cytosol] + H2O [cytosol] + 1,2-didodecanoyl-sn-glycerol 3-phosphate [cytosol] → ADP [cytosol] + H+ [cytosol] + 1,2-didodecanoyl-sn-glycerol 3-phosphate [periplasm] + Phosphate [cytosol]
   Genes: k141_22_6

225. Phosphatidate transport via ABC system (n-C14:0, periplasm)
   ATP [cytosol] + H2O [cytosol] + 1,2-ditetradecanoyl-sn-glycerol 3-phosphate [cytosol] → ADP [cytosol] + H+ [cytosol] + 1,2-ditetradecanoyl-sn-glycerol 3-phosphate [periplasm] + Phosphate [cytosol]
   Genes: k141_22_6

226. Phosphatidate transport via ABC system (n-C14:1, periplasm)
   ATP [cytosol] + H2O [cytosol] + 1,2-ditetradec-7-enoyl-sn-glycerol 3-phosphate [cytosol] → ADP [cytosol] + H+ [cytosol] + 1,2-ditetradec-7-enoyl-sn-glycerol 3-phosphate [periplasm] + Phosphate [cytosol]
   Genes: k141_22_6

227. Phosphatidate transport via ABC system (n-C16:0, periplasm)
   ATP [cytosol] + H2O [cytosol] + 1,2-dihexadecanoyl-sn-glycerol 3-phosphate [cytosol] → ADP [cytosol] + H+ [cytosol] + 1,2-dihexadecanoyl-sn-glycerol 3-phosphate [periplasm] + Phosphate [cytosol]
   Genes: k141_22_6

228. Phosphatidate transport via ABC system (n-C16:1, periplasm)
   ATP [cytosol] + H2O [cytosol] + 1,2-dihexadec-9-enoyl-sn-glycerol 3-phosphate [cytosol] → ADP [cytosol] + H+ [cytosol] + 1,2-dihexadec-9-enoyl-sn-glycerol 3-phosphate [periplasm] + Phosphate [cytosol]
   Genes: k141_22_6

229. Phosphatidate transport via ABC system (n-C18:0, periplasm)
   ATP [cytosol] + H2O [cytosol] + 1,2-dioctadecanoyl-sn-glycerol 3-phosphate [cytosol] → ADP [cytosol] + H+ [cytosol] + 1,2-dioctadecanoyl-sn-glycerol 3-phosphate [periplasm] + Phosphate [cytosol]
   Genes: k141_22_6

230. Phosphatidate transport via ABC system (n-C18:1, periplasm)
   ATP [cytosol] + H2O [cytosol] + 1,2-dioctadec-11-enoyl-sn-glycerol 3-phosphate [cytosol] → ADP [cytosol] + H+ [cytosol] + 1,2-dioctadec-11-enoyl-sn-glycerol 3-phosphate [periplasm] + Phosphate [cytosol]
   Genes: k141_22_6

231. Phenylacetic acid transport via sodium symport MSF
   Sodium [periplasm] + Phenylacetic acid [periplasm] ⇌ Sodium [cytosol] + Phenylacetic acid [cytosol]
   Genes: k141_38_137

232. Phosphatidylethanolamine transport via ABC system (n-C12:0, periplasm)
   ATP [cytosol] + H2O [cytosol] + Phosphatidylethanolamine (didodecanoyl, n-C12:0) [cytosol] → ADP [cytosol] + H+ [cytosol] + Phosphatidylethanolamine (didodecanoyl, n-C12:0) [periplasm] + Phosphate [cytosol]
   Genes: k141_22_6

233. Phosphatidylethanolamine transport via ABC system (n-C14:0, periplasm)
   ATP [cytosol] + H2O [cytosol] + Phosphatidylethanolamine (ditetradecanoyl, n-C14:0) [cytosol] → ADP [cytosol] + H+ [cytosol] + Phosphatidylethanolamine (ditetradecanoyl, n-C14:0) [periplasm] + Phosphate [cytosol]
   Genes: k141_22_6

234. Phosphatidylethanolamine transport via ABC system (n-C14:1, periplasm)
   ATP [cytosol] + H2O [cytosol] + Phosphatidylethanolamine (ditetradec-7-enoyl, n-C14:1) [cytosol] → ADP [cytosol] + H+ [cytosol] + Phosphatidylethanolamine (ditetradec-7-enoyl, n-C14:1) [periplasm] + Phosphate [cytosol]
   Genes: k141_22_6

235. Phosphatidylethanolamine transport via ABC system (n-C16:0, periplasm)
   ATP [cytosol] + H2O [cytosol] + Phosphatidylethanolamine (dihexadecanoyl, n-C16:0) [cytosol] → ADP [cytosol] + H+ [cytosol] + Phosphatidylethanolamine (dihexadecanoyl, n-C16:0) [periplasm] + Phosphate [cytosol]
   Genes: k141_22_6

236. Phosphatidylethanolamine transport via ABC system (n-C16:1, periplasm)
   ATP [cytosol] + H2O [cytosol] + Phosphatidylethanolamine (dihexadec-9enoyl, n-C16:1) [cytosol] → ADP [cytosol] + H+ [cytosol] + Phosphatidylethanolamine (dihexadec-9enoyl, n-C16:1) [periplasm] + Phosphate [cytosol]
   Genes: k141_22_6

237. Phosphatidylethanolamine transport via ABC system (n-C18:0, periplasm)
   ATP [cytosol] + H2O [cytosol] + Phosphatidylethanolamine (dioctadecanoyl, n-C18:0) [cytosol] → ADP [cytosol] + H+ [cytosol] + Phosphatidylethanolamine (dioctadecanoyl, n-C18:0) [periplasm] + Phosphate [cytosol]
   Genes: k141_22_6

238. Phosphatidylethanolamine transport via ABC system (n-C18:1, periplasm)
   ATP [cytosol] + H2O [cytosol] + Phosphatidylethanolamine (dioctadec-11-enoyl, n-C18:1) [cytosol] → ADP [cytosol] + H+ [cytosol] + Phosphatidylethanolamine (dioctadec-11-enoyl, n-C18:1) [periplasm] + Phosphate [cytosol]
   Genes: k141_22_6

239. Phosphoenolpyruvate phosphate antiporter periplasm
   Phosphoenolpyruvate [periplasm] + Phosphate [cytosol] → Phosphoenolpyruvate [cytosol] + Phosphate [periplasm]
   Genes: k141_139_54

240. N-Acetyl-D-glucosamine transport via PEP:Pyr PTS  (periplasm)
   N-Acetyl-D-glucosamine [periplasm] + Phosphoenolpyruvate [cytosol] → N-Acetyl-D-glucosamine 6-phosphate [cytosol] + Pyruvate [cytosol]
   Genes: (k141_283_33 and k141_315_13) or (k141_227_15 and k141_315_13 and k141_315_15) or (k141_283_33 and k141_315_13 and k141_315_14) or (k141_227_15 and k141_315_13 and k141_315_14 and k141_315_15)

241. N-acetyl-D-mannosamine transport via PTS  (periplasm)
   N-Acetyl-D-mannosamine [periplasm] + Phosphoenolpyruvate [cytosol] → N-Acetyl-D-mannosamine 6-phosphate [cytosol] + Pyruvate [cytosol]
   Genes: (k141_163_124 and k141_163_125 and k141_163_126 and k141_315_13) or (k141_163_124 and k141_163_125 and k141_163_126 and k141_315_13 and k141_315_14)

242. N-acetylmuramate transport via PEP:Pyr PTS (periplasm)
   N-Acetylmuramate [periplasm] + Phosphoenolpyruvate [cytosol] → N-acetylmuramate 6-phosphate [cytosol] + Pyruvate [cytosol]
   Genes: (k141_315_13 and k141_315_14 and k141_315_15) or (k141_315_13 and k141_315_14 and k141_315_15 and k141_315_26)

243. Arbutin transport via PEP:Pyr PTS (periplasm)
   Arbutin [periplasm] + Phosphoenolpyruvate [cytosol] → Arbutin 6-phosphate [cytosol] + Pyruvate [cytosol]
   Genes: (k141_315_13 and k141_315_14 and k141_81_54) or (k141_315_13 and k141_315_14 and k141_81_55)

244. L-ascorbate transport via PEP:Pyr PTS (periplasm)
   L-Ascorbate [periplasm] + Phosphoenolpyruvate [cytosol] → L-ascorbate-6-phosphate [cytosol] + Pyruvate [cytosol]
   Genes: (k141_315_13 and k141_315_14 and k141_38_10 and k141_38_9) or (k141_315_13 and k141_315_14 and k141_38_10 and k141_38_11 and k141_38_9)

245. Cellobiose transport via PEPPyr PTS
   Cellobiose [extracellular space] + Phosphoenolpyruvate [cytosol] → 6-Phospho-beta-D-glucosyl-(1,4)-D-glucose [cytosol] + Pyruvate [cytosol]
   Genes: k141_315_14 or (k141_163_45 and k141_315_14) or (k141_163_44 and k141_163_46 and k141_315_14) or (k141_315_13 and k141_315_14 and k141_81_54) or (k141_163_44 and k141_163_45 and k141_163_46 and k141_315_14) or (k141_163_44 and k141_163_45 and k141_315_14 and k141_8_28) or (k141_163_45 and k141_163_46 and k141_315_14 and k141_8_26) or (k141_163_44 and k141_163_45 and k141_163_46 and k141_315_13 and k141_315_14)

246. Chitobiose transport via PEP:Pyr PTS (periplasm)
   N,N'-diacetylchitobiose [periplasm] + Phosphoenolpyruvate [cytosol] → Diacetylchitobiose-6-phosphate [cytosol] + Pyruvate [cytosol]
   Genes: k141_315_14 or (k141_163_44 and k141_163_45 and k141_163_46 and k141_315_13 and k141_315_14)

247. Fructose transport via PEP:Pyr PTS (f6p generating) (periplasm)
   D-Fructose [periplasm] + Phosphoenolpyruvate [cytosol] → D-Fructose 6-phosphate [cytosol] + Pyruvate [cytosol]
   Genes: (k141_163_124 and k141_163_125 and k141_163_126 and k141_315_13) or (k141_163_124 and k141_163_125 and k141_163_126 and k141_315_13 and k141_315_14)

248. D-fructose transport via PEP:Pyr PTS (periplasm)
   D-Fructose [periplasm] + Phosphoenolpyruvate [cytosol] → D-Fructose 1-phosphate [cytosol] + Pyruvate [cytosol]
   Genes: (k141_161_23 and k141_315_14) or (k141_161_21 and k141_161_23 and k141_315_13) or (k141_161_21 and k141_161_23 and k141_315_13 and k141_315_14)

249. Galactitol transport via PEP:Pyr PTS (periplasm)
   Galactitol [periplasm] + Phosphoenolpyruvate [cytosol] → Galactitol 1-phosphate [cytosol] + Pyruvate [cytosol]
   Genes: (k141_212_1 and k141_278_1 and k141_315_13 and k141_315_14) or (k141_212_1 and k141_212_2 and k141_278_1 and k141_315_13 and k141_315_14)

250. D-glucosamine transport via PEP:Pyr PTS (periplasm)
   D-Glucosamine [periplasm] + Phosphoenolpyruvate [cytosol] → D-Glucosamine 6-phosphate [cytosol] + Pyruvate [cytosol]
   Genes: (k141_163_124 and k141_163_125 and k141_163_126 and k141_315_13) or (k141_163_124 and k141_163_125 and k141_163_126 and k141_315_13 and k141_315_14)

251. D-glucose transport via PEP:Pyr PTS (periplasm)
   D-Glucose [periplasm] + Phosphoenolpyruvate [cytosol] → D-Glucose 6-phosphate [cytosol] + Pyruvate [cytosol]
   Genes: (k141_315_13 and k141_315_15) or (k141_227_15 and k141_315_13 and k141_315_15) or (k141_315_13 and k141_315_14 and k141_315_15) or (k141_163_124 and k141_163_125 and k141_163_126 and k141_315_13) or (k141_227_15 and k141_315_13 and k141_315_14 and k141_315_15) or (k141_239_76 and k141_315_13 and k141_315_14 and k141_315_15) or (k141_163_124 and k141_163_125 and k141_163_126 and k141_315_13 and k141_315_14)

252. Maltose transport via PEP:Pyr PTS (periplasm)
   Maltose [periplasm] + Phosphoenolpyruvate [cytosol] → Maltose 6'-phosphate [cytosol] + Pyruvate [cytosol]
   Genes: (k141_315_13 and k141_315_15) or (k141_315_13 and k141_315_14 and k141_315_15) or (k141_239_76 and k141_315_13 and k141_315_14 and k141_315_15)

253. 2-O-alpha-mannosyl-D-glycerate transport via PEP:Pyr PTS (periplasm)
   2(alpha-D-Mannosyl)-D-glycerate [periplasm] + Phosphoenolpyruvate [cytosol] → 2(alpha-D-Mannosyl-6-phosphate)-D-glycerate [cytosol] + Pyruvate [cytosol]
   Genes: k141_161_23 and k141_315_13 and k141_315_14

254. D-mannose transport via PEP:Pyr PTS (periplasm)
   D-Mannose [periplasm] + Phosphoenolpyruvate [cytosol] → D-Mannose 6-phosphate [cytosol] + Pyruvate [cytosol]
   Genes: (k141_163_124 and k141_163_125 and k141_163_126 and k141_315_13) or (k141_163_124 and k141_163_125 and k141_163_126 and k141_315_13 and k141_315_14)

255. Mannitol transport via PEP:Pyr PTS (periplasm)
   D-Mannitol [periplasm] + Phosphoenolpyruvate [cytosol] → D-Mannitol 1-phosphate [cytosol] + Pyruvate [cytosol]
   Genes: (k141_262_5 and k141_315_13) or (k141_262_5 and k141_315_13 and k141_315_14) or (k141_271_15 and k141_271_16 and k141_315_13 and k141_315_14) or (k141_315_13 and k141_315_14 and k141_81_41 and k141_81_42 and k141_81_43)

256. D-sorbitol transport via PEP:Pyr PTS (periplasm)
   Phosphoenolpyruvate [cytosol] + D-Sorbitol [periplasm] → Pyruvate [cytosol] + D-Sorbitol 6-phosphate [cytosol]
   Genes: k141_315_13 and k141_315_14 and k141_81_41 and k141_81_42 and k141_81_43

257. Sucrose transport via PEP:Pyr  (periplasm)
   Phosphoenolpyruvate [cytosol] + Sucrose [periplasm] → Pyruvate [cytosol] + Sucrose 6-phosphate [cytosol]
   Genes: k141_252_11 or (k141_315_13 and k141_315_14 and k141_315_15) or (k141_315_13 and k141_315_14 and k141_315_15 and k141_315_26)

258. D Tagatose transport via PEPPyr PTS periplasm
   Phosphoenolpyruvate [cytosol] + D-Tagatose [periplasm] → Pyruvate [cytosol] + D-Tagatose-1-phosphate [cytosol]
   Genes: k141_161_21 and k141_161_23 and k141_315_14

259. Trehalose transport via PEP:Pyr PTS (periplasm), EC 2.7.1.69
   Phosphoenolpyruvate [cytosol] + Trehalose [periplasm] → Pyruvate [cytosol] + Alpha,alpha'-Trehalose 6-phosphate [cytosol]
   Genes: k141_298_22 or (k141_252_11 and k141_315_13 and k141_315_15) or (k141_315_13 and k141_315_14 and k141_315_15) or (k141_252_11 and k141_315_13 and k141_315_14 and k141_315_15)

260. Phosphatidylglycerol transport via ABC system (n-C12:0, periplasm)
   ATP [cytosol] + H2O [cytosol] + Phosphatidylglycerol (didodecanoyl, n-C12:0) [cytosol] → ADP [cytosol] + H+ [cytosol] + Phosphatidylglycerol (didodecanoyl, n-C12:0) [periplasm] + Phosphate [cytosol]
   Genes: k141_22_6

261. Phosphatidylglycerol transport via ABC system (n-C14:0, periplasm)
   ATP [cytosol] + H2O [cytosol] + Phosphatidylglycerol (ditetradecanoyl, n-C14:0) [cytosol] → ADP [cytosol] + H+ [cytosol] + Phosphatidylglycerol (ditetradecanoyl, n-C14:0) [periplasm] + Phosphate [cytosol]
   Genes: k141_22_6

262. Phosphatidylglycerol transport via ABC system (n-C14:1, periplasm)
   ATP [cytosol] + H2O [cytosol] + Phosphatidylglycerol (ditetradec-7-enoyl, n-C14:1) [cytosol] → ADP [cytosol] + H+ [cytosol] + Phosphatidylglycerol (ditetradec-7-enoyl, n-C14:1) [periplasm] + Phosphate [cytosol]
   Genes: k141_22_6

263. Phosphatidylglycerol transport via ABC system (n-C16:0, periplasm)
   ATP [cytosol] + H2O [cytosol] + Phosphatidylglycerol (dihexadecanoyl, n-C16:0) [cytosol] → ADP [cytosol] + H+ [cytosol] + Phosphatidylglycerol (dihexadecanoyl, n-C16:0) [periplasm] + Phosphate [cytosol]
   Genes: k141_22_6

264. Phosphatidylglycerol transport via ABC system (n-C16:1, periplasm)
   ATP [cytosol] + H2O [cytosol] + Phosphatidylglycerol (dihexadec-9-enoyl, n-C16:1) [cytosol] → ADP [cytosol] + H+ [cytosol] + Phosphatidylglycerol (dihexadec-9-enoyl, n-C16:1) [periplasm] + Phosphate [cytosol]
   Genes: k141_22_6

265. Phosphatidylglycerol transport via ABC system (n-C18:0, periplasm)
   ATP [cytosol] + H2O [cytosol] + Phosphatidylglycerol (dioctadecanoyl, n-C18:0) [cytosol] → ADP [cytosol] + H+ [cytosol] + Phosphatidylglycerol (dioctadecanoyl, n-C18:0) [periplasm] + Phosphate [cytosol]
   Genes: k141_22_6

266. Phosphatidylglycerol transport via ABC system (n-C18:1, periplasm)
   ATP [cytosol] + H2O [cytosol] + Phosphatidylglycerol (dioctadec-11-enoyl, n-C18:1) [cytosol] → ADP [cytosol] + H+ [cytosol] + Phosphatidylglycerol (dioctadec-11-enoyl, n-C18:1) [periplasm] + Phosphate [cytosol]
   Genes: k141_22_6

267. Phosphatidylglycerophosphate transport via ABC system (n-C12:0, periplasm)
   ATP [cytosol] + H2O [cytosol] + Phosphatidylglycerophosphate (didodecanoyl, n-C12:0) [cytosol] → ADP [cytosol] + H+ [cytosol] + Phosphatidylglycerophosphate (didodecanoyl, n-C12:0) [periplasm] + Phosphate [cytosol]
   Genes: k141_22_6

268. Phosphatidylglycerophosphate transport via ABC system (n-C14:0, periplasm)
   ATP [cytosol] + H2O [cytosol] + Phosphatidylglycerophosphate (ditetradecanoyl, n-C14:0) [cytosol] → ADP [cytosol] + H+ [cytosol] + Phosphatidylglycerophosphate (ditetradecanoyl, n-C14:0) [periplasm] + Phosphate [cytosol]
   Genes: k141_22_6

269. Phosphatidylglycerophosphate transport via ABC system (n-C14:1, periplasm)
   ATP [cytosol] + H2O [cytosol] + Phosphatidylglycerophosphate (ditetradec-7-enoyl, n-C14:1) [cytosol] → ADP [cytosol] + H+ [cytosol] + Phosphatidylglycerophosphate (ditetradec-7-enoyl, n-C14:1) [periplasm] + Phosphate [cytosol]
   Genes: k141_22_6